2702.437 (emmamglass/bacterialvaginosis_interactions): Exchange and demand reactions
Organism: Gardnerella vaginalis
71 reactions.

Boundary reactions, extracellular, both ways: Sphinganine 1-phosphate; fe3; tetracosanoate; L-ala-L-leu; Malonyl-CoA; Farnesyldiphosphate; Selenate; L-met-L-ala; 5-Methyltetrahydrofolate; Celloheptaose; UDP-N-acetylglucosamine; Na+; Ca2+; L-ala-L-his; fructoselysine; L-Malate; Citrate; Supraene; dAMP; Acetyl-ACP; hexadecanoyl-acp; K+; Mg; Mn2+; L-Prolinylglycine; Oxaloacetate; TPP; Cl-; Selenite; 3MOP; Catechol; Farnesylfarnesylgeraniol; Tetrathionate; Dethiobiotin; 3-Methyl-2-oxobutanoate; Selenocysteine; Quinolinate; Ala-Ala; FADH2; L-alanine-D-glutamate-meso-2,6-diaminoheptanedioate-D-alanine; L-ala-L-gln; Tetradecenoyl-CoA; Co3+; H+; H2O; Sulfite; methymenaquinol 7; L-Alanine; L-Arginine; L-Asparagine; L-Aspartate; L-Cysteine; L-Glutamine; L-Glutamate; Glycine; L-Histidine; L-Isoleucine; L-Leucine; L-Lysine; L-Methionine; L-Phenylalanine; L-Proline; L-Serine; L-Threonine; L-Tryptophan; L-Tyrosine; L-Valine; D-Glucose; Co2+; Fe2+.
Boundary reactions, cytosol, leaves the system: Biomass.